filtered-Reactions.tbl (DriesClose/Validation-PaRMMoSaHN): PWY-8448
Organism: an organism or community that the file does not name
8 reactions and 1 gene.

reaction | equation | compartment | EC | gene rule | PMID
D-Alanine:2-oxoglutarate aminotransferase | 2-Oxoglutarate + D-Alanine <=> Pyruvate + D-Glutamate | cytosol | 2.6.1.21, 2.6.1.10 | BCPNCO_04215 | -
D-Phenylalanine:2-oxoglutarate aminotransferase | 2-Oxoglutarate + D-Phenylalanine <=> Phenylpyruvate + D-Glutamate | cytosol | 2.6.1.21, 2.6.1.10 | BCPNCO_04215 | -
D-Aspartate:2-oxoglutarate aminotransferase | D-Aspartate + 4-Hydroxy-2-oxoglutarate <=> Oxaloacetate + 4-Hydroxy-L-glutamate | cytosol | 2.6.1.21, 2.6.1.10 | BCPNCO_04215 | -
D-Ornithine:2-oxoglutarate aminotransferase | D-Ornithine + 2-Oxo acid <=> H+ + 2-Oxo-5-aminovalerate + D-Amino acid | cytosol | 2.6.1.21, 2.6.1.10 | BCPNCO_04215 | -
D-Arginine:2-oxoglutarate aminotransferase | 2-Oxo acid + D-Arginine <=> H+ + 2-Oxo-5-guanidinopentanoate + D-Amino acid | cytosol | 2.6.1.21, 2.6.1.10 | BCPNCO_04215 | -
D-Lysine:2-oxocarboxylate aminotransferase | 2-Oxo acid + D-Lysine <=> H+ + D-Amino acid + 2-Oxo-6-aminocaproate | cytosol | 2.6.1.21, 2.6.1.10 | BCPNCO_04215 | -
D-Lysine:2-oxoglutarate aminotransferase | 2-Oxoglutarate + D-Lysine <=> L-Glutamate + 2-Oxo-6-aminocaproate | cytosol | 2.6.1.21, 2.6.1.10 | BCPNCO_04215 | -
D-Alanine:2-oxoglutarate aminotransferase | D-Alanine + Crosslinked peptideglycan <=> Murein | cytosol | 2.6.1.21, 2.6.1.10 | BCPNCO_04215 | -